699034.5 (emmamglass/PATHGENN): Taurine and hypotaurine metabolism
Organism: Clostridioides difficile BI1
3 reactions and 6 genes.
The model file names no subsystems; reactions are grouped by the subsystem or pathway that their identifiers have in BiGG, VMH, KEGG or MetaCyc, so a group may be only a fragment of its pathway.
Gene identifiers with a prefix, such as pdc:CDIF630_02124, appear to be sequence matches in KEGG and can belong to other species.

1. Acetyl-Coa:Phosphate Acetyltransferase (rxn34298_c), EC 2.3.1.8
   Phosphate + Acetyl-CoA ⇌ Acetylphosphate + CoA  (cytosol)
   Genes: pdc:CDIF630_02124 or rtg:NCTC13098_06494 or cdc:CD196_2524

2. Acetate Kinase (Ec:2.7.2.1) (rxn34299_c), EC 2.7.2.15
   ATP + Acetate ⇌ ADP + Acetylphosphate  (cytosol)
   Genes: cdf:CD630_11750

3. (5-L-Glutamyl)-Peptide:Taurine 5-Glutamyltransferase (rxn06025_c), EC 2.3.2.2
   Taurine + (5-L-Glutamyl)-peptide ⇌ 5-Glutamyl-taurine + Peptide  (cytosol)
   Genes: cdf:CD630_15340 or hpaz:K756_11830